AGORA2 Streptococcus thermophilus MN ZLW 002: Folate metabolism
Organism: Streptococcus thermophilus MN ZLW 002
27 reactions and 30 genes.

1. 4-amino-4-deoxychorismate synthase, EC 2.6.1.85
   chorismate + L-glutamine -> 4-amino-4-deoxychorismate + L-glutamate  (cytosol)
   Genes: 1187956.3.1569_21.peg or 1187956.3.771_22.peg

2. 4-aminobenzoate synthase, EC 4.1.3.38
   4-amino-4-deoxychorismate -> 4-Aminobenzoate + H+ + Pyruvate  (cytosol)
   Genes: 1187956.3.771_22.peg

3. dihydropteroate synthase, EC 2.5.1.15
   2-Amino-4-hydroxy-6-hydroxymethyl-7,8-dihydropteridine + 4-Aminobenzoate -> Dihydropteroate + H2O  (cytosol)
   Genes: (Y1U_RS07315 or folP) or WP_014727383.1

4. dihydrofolate synthase, EC 6.3.2.12
   ATP + Dihydropteroate + L-glutamate -> ADP + 7,8-Dihydrofolate + H+ + phosphate  (cytosol)
   Genes: 1187956.3.1518_11_19.peg or 1187956.3.408_11_19.peg

5. dihydrofolate reductase, EC 1.5.1.3
   7,8-Dihydrofolate + NADP+ <-> Folate + NADPH  (cytosol)
   Genes: WP_002950147.1 or Y1U_RS02935

6. Dihydrofolate Reductase, EC 1.5.1.3
   7,8-Dihydrofolate + H+ + NADPH <-> NADP+ + 5,6,7,8-Tetrahydrofolate  (cytosol)
   Genes: 1187956.3.586_12.peg

7. 5-Formyltetrahydrofolate:L-glutamate N-formiminotransferase
   5-formyltetrahydrofolate(2-) + L-glutamate <-> H+ + N-Formyl-L-glutamate + 5,6,7,8-Tetrahydrofolate  (cytosol)
   Genes: WP_014608534.1 or Y1U_RS06800

8. TetrahydrofolateL-glutamate gamma-ligase (ADP-forming), EC 6.3.2.17
   ATP + L-glutamate + 5,6,7,8-Tetrahydrofolate -> ADP + H+ + phosphate + Tetrahydrofolyl-[Glu](2)  (cytosol)
   Genes: 1187956.3.1518_11_19.peg or 1187956.3.408_11_19.peg

9. Formate-Tetrahydrofolate Ligase, EC 6.3.2.17
   ATP + Formate + 5,6,7,8-Tetrahydrofolate -> 10-Formyltetrahydrofolate + ADP + phosphate  (cytosol)
   Genes: WP_011681048.1 or Y1U_RS05475

10. Folylpolyglutamate Synthetase (10Fthf), EC 6.3.2.17
   10-Formyltetrahydrofolate + ATP + 4 L-glutamate -> 10-formyltetrahydrofolate-[Glu](5) + ADP + 3 H2O + H+ + phosphate  (cytosol)
   Genes: (H0506_RS07005 or Y1U_RS02140 or Y1U_RS07330) and (H0506_RS02130 or Y1U_RS02140 or Y1U_RS07330)

11. Methenyltetrahydrofolate Cyclohydrolase, EC 3.5.4.9
   H2O + 5,10-Methenyltetrahydrofolate <-> 10-Formyltetrahydrofolate + H+  (cytosol)
   Genes: (Y1U_RS05475 or WP_011681048.1) or (Y1U_RS03115 and Y1U_RS03115)

12. Glutamate formiminotransferase (EC 2.1.2.5) @ Glutamate formyltransferase
   5-Formiminotetrahydrofolate + L-glutamate <-> N-Formimidoyl-L-glutamate + H+ + 5,6,7,8-Tetrahydrofolate  (cytosol)
   Genes: WP_014608534.1 or Y1U_RS06800

13. Glycine Cleavage System, EC 2.1.2.10
   Glycine + NAD+ + 5,6,7,8-Tetrahydrofolate -> CO2 + 5,10-Methylenetetrahydrofolate + NADH + Ammonium  (cytosol)
   Genes: Y1U_RS00265 or purN

14. methylenetetrahydrofolate reductase NADPH2, EC 1.5.1.20
   5-Methyltetrahydrofolate + NADP+ <-> 2 H+ + 5,10-Methylenetetrahydrofolate + NADPH  (cytosol)
   Genes: Y1U_RS03930

15. Methylenetetrahydrofolate Dehydrogenase (NADP), EC 1.5.1.5
   5,10-Methylenetetrahydrofolate + NADP+ <-> 5,10-Methenyltetrahydrofolate + NADPH  (cytosol)
   Genes: Y1U_RS03115 and Y1U_RS03115

16. aminomethyltransferase
   5-formyltetrahydrofolate(2-) + H+ <-> H2O + 5,10-Methenyltetrahydrofolate  (cytosol)
   Genes: purN or Y1U_RS00265

17. rxn03005
   N2-Formyl-N1-(5-phospho-D-ribosyl)glycinamide + 2 H+ + 5,6,7,8-Tetrahydrofolate <-> N1-(5-Phospho-D-ribosyl)glycinamide + H2O + 5,10-Methenyltetrahydrofolate  (cytosol)
   Genes: purN or Y1U_RS00265

18. dihydropteroate synthase, EC 2.5.1.15
   2-Amino-4-hydroxy-6-hydroxymethyl-7,8-dihydropteridine diphosphate + 4-Aminobenzoate -> Dihydropteroate + Diphosphate  (cytosol)
   Genes: 1187956.3.1515.peg

19. alkaline phosphatase (Dihydroneopterin), EC 3.1.3.1
   7,8-dihydroneopterin 3-triphosphate(4-) + 3 H2O -> Dihydroneopterin + 2 H+ + 3 phosphate  (cytosol)
   Genes: WP_002947233.1

20. dihydroneopterin aldolase, EC 4.1.2.25
   Dihydroneopterin -> 2-Amino-4-hydroxy-6-hydroxymethyl-7,8-dihydropteridine + glycolaldehyde  (cytosol)
   Genes: 1187956.3.1513_7.peg

21. 2-amino-4-hydroxy-6-hydroxymethyldihydropteridine diphosphokinase, EC 2.7.6.3
   2-Amino-4-hydroxy-6-hydroxymethyl-7,8-dihydropteridine + ATP -> 2-Amino-4-hydroxy-6-hydroxymethyl-7,8-dihydropteridine diphosphate + AMP + H+  (cytosol)
   Genes: 1187956.3.1512.peg

22. Meso-diaminopimelate D-dehydrogenase, EC 1.4.1.16
   meso-2,6-Diaminoheptanedioate + H2O + NADP+ <-> H+ + L-2-Amino-6-oxopimelate + NADPH + Ammonium  (cytosol)
   Genes: 1187956.3.250.peg

23. 5-Formethyltetrahydrofolate Cyclo-Ligase, EC 6.3.3.2
   5-formyltetrahydrofolate(2-) + ATP -> ADP + 5,10-Methenyltetrahydrofolate + phosphate  (cytosol)
   Genes: WP_011681670.1 or Y1U_RS08730

24. GTP 7, 8-8, 9-Dihydrolase, EC 3.5.4.16
   GTP + H2O -> Formamidopyrimidine nucleoside triphosphate  (cytosol)
   Genes: Y1U_RS07320

25. Formamidopyrimidine Nucleoside Triphosphate 7, 8-8, 9-Dihydrolase, EC 3.5.4.16
   Formamidopyrimidine nucleoside triphosphate + H2O -> 2,5-Diaminopyrimidine nucleoside triphosphate + Formate + H+  (cytosol)
   Genes: Y1U_RS07320

26. GTP 7, 8-8, 9-Dihydrolase, EC 3.5.4.16
   2,5-Diaminopyrimidine nucleoside triphosphate -> 2,5-Diamino-6-(5-triphosphoryl-3,4-trihydroxy-2-oxopentyl)- amino-4-oxopyrimidine  (cytosol)
   Genes: Y1U_RS07320

27. 2-Amino-4-Hydroxy-6- (Erythro-1, 2, 3-Trihydroxypropyl) Dihydropteridine Triphosphate 7, 8-8, 9-Dihydrolase, EC 3.5.4.16
   7,8-dihydroneopterin 3-triphosphate(4-) + H2O -> 2,5-Diamino-6-(5-triphosphoryl-3,4-trihydroxy-2-oxopentyl)- amino-4-oxopyrimidine  (cytosol)
   Genes: Y1U_RS07320